Purine and Pyrimidine Biosynthesis in an organism or community that the file does not name
Subsystem of E. coli iJR904 (bioasp/meneco-pp), a genome-scale metabolic model of an organism or community that the file does not name. It holds 15 reactions.
The model file names no subsystems; reactions are grouped by the subsystem or pathway that their identifiers have in BiGG, VMH, KEGG or MetaCyc, so a group may be only a fragment of its pathway.

1. Adenylsuccinate lyase, EC 4.3.2.2
   N6-(1,2-Dicarboxyethyl)-AMP <-> Fumarate + AMP C10H12N5O7P  (cytosol)

2. Adenylosuccinate lyase, EC 4.3.2.2
   (S)-2-[5-Amino-1-(5-phospho-D-ribosyl)imidazole-4-carboxamido]succinate <-> 5-Amino-1-(5-Phospho-D-ribosyl)imidazole-4-carboxamide + Fumarate  (cytosol)

3. Phosphoribosylaminoimidazole carboxylase (mutase rxn), EC 5.4.99.18
   5-amino-1-(5-phospho-D-ribosyl)imidazole-4-carboxylate <-> 5-phosphoribosyl-5-carboxyaminoimidazole  (cytosol)

4. CTP synthase (glutamine), EC 6.3.4.2
   ATP C10H12N5O13P3 + gln-L + H2O + UTP C9H11N2O15P3 -> ADP C10H12N5O10P2 + 2 H+ + glu-L + CTP C9H12N3O14P3 + Phosphate  (cytosol)

5. GMP reductase, EC 1.7.1.7
   GMP C10H12N5O8P + 2 H+ + NADPH -> IMP C10H11N4O8P + NADP+ + Ammonium  (cytosol)

6. IMP cyclohydrolase, EC 2.1.2.3, 3.5.4.10
   H2O + IMP C10H11N4O8P <-> 5-Formamido-1-(5-phospho-D-ribosyl)imidazole-4-carboxamide  (cytosol)

7. Orotidine-5'-phosphate decarboxylase, EC 4.1.1.23
   H+ + Orotidine 5'-phosphate -> CO2 + UMP C9H11N2O9P  (cytosol)

8. Orotate phosphoribosyltransferase, EC 2.4.2.10
   Orotidine 5'-phosphate + Diphosphate <-> Orotate C5H3N2O4 + 5-Phospho-alpha-D-ribose 1-diphosphate  (cytosol)

9. Glutamine phosphoribosyldiphosphate amidotransferase, EC 2.4.2.14
   gln-L + H2O + 5-Phospho-alpha-D-ribose 1-diphosphate -> glu-L + Diphosphate + 5-Phospho-beta-D-ribosylamine  (cytosol)

10. Phosphoribosylglycinamide synthase, EC 6.3.4.13
   ATP C10H12N5O13P3 + Glycine + 5-Phospho-beta-D-ribosylamine <-> ADP C10H12N5O10P2 + H+ + N1-(5-Phospho-D-ribosyl)glycinamide + Phosphate  (cytosol)

11. Phosphoribosylglycinamide formyltransferase, EC 2.1.2.2
   10-Formyltetrahydrofolate + N1-(5-Phospho-D-ribosyl)glycinamide <-> N2-Formyl-N1-(5-phospho-D-ribosyl)glycinamide + H+ + 5,6,7,8-Tetrahydrofolate  (cytosol)

12. Phosphoribosylformylglycinamidine synthase, EC 6.3.5.3
   ATP C10H12N5O13P3 + N2-Formyl-N1-(5-phospho-D-ribosyl)glycinamide + gln-L + H2O -> ADP C10H12N5O10P2 + H+ + glu-L + Phosphate + 2-(Formamido)-N1-(5-phospho-D-ribosyl)acetamidine  (cytosol)

13. Phosphoribosylaminoimidazole synthase, EC 6.3.3.1
   ATP C10H12N5O13P3 + 2-(Formamido)-N1-(5-phospho-D-ribosyl)acetamidine -> ADP C10H12N5O10P2 + 2 H+ + Phosphate + 5-amino-1-(5-phospho-D-ribosyl)imidazole  (cytosol)

14. Phosphoribosylaminoimidazole carboxylase, EC 6.3.4.18
   5-amino-1-(5-phospho-D-ribosyl)imidazole + ATP C10H12N5O13P3 + Bicarbonate -> ADP C10H12N5O10P2 + H+ + Phosphate + 5-phosphoribosyl-5-carboxyaminoimidazole  (cytosol)

15. GAR transformylase-T, EC 2.1.2, 2.1.2.-
   ATP C10H12N5O13P3 + Formate + N1-(5-Phospho-D-ribosyl)glycinamide -> N2-Formyl-N1-(5-phospho-D-ribosyl)glycinamide + ADP C10H12N5O10P2 + H+ + Phosphate  (cytosol)